Phosphonate and phosphinate metabolism in Rhizobium leguminosarum bv. trifolii (strain WSM2304)
Subsystem of Path2Models BMID000000140378, a genome-scale metabolic model of Rhizobium leguminosarum bv. trifolii (strain WSM2304). It holds 7 reactions and 14 genes.
The model assigns no subsystems; reactions are grouped by the KEGG pathway of their KEGG reaction, so a group may be only a fragment of its pathway. Arrows are two-way because the pipeline did not curate directions.

reaction | equation | compartment | EC | gene rule | PMID
Phosphonoacetate phosphonohydrolase | H2O + hydrogen phosphonatoacetate(2-) ⇌ H(+) + acetate + phosphate | intracellular | 3.11.1.2 | Rleg2_1812 | -
acetyl-CoA:demethylphosphinothricin N-acetyltransferase | H(+) + CoA + N-acetyl demethylphosphinothricin ⇌ acetyl-CoA(4-) + demethyl-phosphinothricin | intracellular | 2.3.1.- | Rleg2_0868 or Rleg2_3735 | -
R04249 | (2-aminoethyl)phosphonic acid zwitterion ⇌ 1-hydroxy-2-aminoethylphosphonic acid | intracellular | 1.1.99.- | Rleg2_1383 or Rleg2_4456 or Rleg2_5818 | -
RXN0-6732.c | H(+) + methylphosphonate + ATP ⇌ alpha-D-ribose 1-methylphosphonate 5-triphosphate + adenine | intracellular | 2.7.8.37 | Rleg2_4119 or Rleg2_4122 or Rleg2_4123 or Rleg2_4124 | -
RXN0-6733.c | 2 H(+) + diphosphate(3-) + alpha-D-ribose 1-methylphosphonate 5-phosphate ⇌ alpha-D-ribose 1-methylphosphonate 5-triphosphate + H2O | intracellular | 3.6.1.63 | Rleg2_1093 or Rleg2_4112 | -
alpha-D-Ribose 1-methylphosphonate 5-phosphate <=> alpha-D-Ribose-1,2-cyclic-phosphate-5-phosphate + Methane | alpha-D-ribose 1-methylphosphonate 5-phosphate ⇌ kegg_C20440 + methane | intracellular | 4.7.1.1 | Rleg2_4121 | -
alpha-D-Ribose-1,2-cyclic-phosphate-5-phosphate + H2O <=> D-Ribose 1,5-bisphosphate | kegg_C20440 + H2O ⇌ alpha-D-ribose 1,5-bisphosphate | intracellular | 3.1.4.55 | Rleg2_1800 | -

Genes: Rleg2_1812, Rleg2_0868, Rleg2_3735, Rleg2_1383, Rleg2_4456, Rleg2_5818, Rleg2_4119, Rleg2_4122, Rleg2_4123, Rleg2_4124, Rleg2_1093, Rleg2_4112, Rleg2_4121, Rleg2_1800